Model Exported from COBRA Toolbox (emilpaulitz/PCM): Carotenoid metabolism
Organism: an organism or community that the file does not name
25 reactions and 9 genes.

reaction | equation | compartment | EC | gene rule | PMID
carotenoid beta-end group lyase (decyclizing) | Lycopene -> gamma-carotene | chloroplast | 5.5.1.19 | - | -
carotenoid beta-end group lyase (decyclizing) | gamma-carotene -> beta-Carotene | chloroplast | 5.5.1.19 | - | -
beta-carotene,reduced ferredoxin [iron-sulfur] cluster:oxygen 3-oxidoreductase | 2 O2, oxygen + 4 H+, proton + 4 Reduced ferredoxin + beta-Carotene -> 2 H2O, water + 4 Oxidized ferredoxin + Zeaxanthin | chloroplast | 1.14.15.24 | - | -
zeinoxanthin,[reduced NADPH---hemoprotein reductase]:oxygen oxidoreductase (3-hydroxylating) | O2, oxygen + H+, proton + [Reduced NADPH---hemoprotein reductase] + Zeinoxanthin <-> H2O, water + [Oxidized NADPH---hemoprotein reductase] + Lutein | chloroplast | 1.14.14.158 | lcl_OU466861.1_prot_CAH2064252.1_811 | -
alpha-carotene,[reduced NADPH---hemoprotein reductase]:oxygen oxidoreductase (3-hydroxylating) | O2, oxygen + H+, proton + [Reduced NADPH---hemoprotein reductase] + alpha-Carotene <-> H2O, water + [Oxidized NADPH---hemoprotein reductase] + alpha-Cryptoxanthin | chloroplast | 1.14.14.158 | lcl_OU466861.1_prot_CAH2064252.1_811 | -
alpha-cryptoxanthin,reduced ferredoxin [iron-sulfur] cluster:oxygen 3-oxidoreductase | O2, oxygen + 2 H+, proton + 2 Reduced ferredoxin + alpha-Cryptoxanthin <-> H2O, water + 2 Oxidized ferredoxin + Lutein | chloroplast | 1.14.15.24 | - | -
rxn04770 | O2, oxygen + 2 alpha-Zeacarotene <-> 2 H2O, water + 2 delta-Carotene | chloroplast | - | - | -
carotenoid beta-end group lyase (decyclizing); 5.5.1.19 | delta-Carotene -> alpha-Carotene | chloroplast | 5.5.1.19 | - | -
carotenoid psi-end group lyase (decyclizing); 5.5.1.18 | delta-Carotene <-> epsilon-Carotene | chloroplast | 5.5.1.18 | AT5G57030 | -
cytochrome P-450 reductase | NADPH + [Oxidized NADPH---hemoprotein reductase] <-> NADP+ + [Reduced NADPH---hemoprotein reductase] | chloroplast | 1.6.2.4 | - | -
zeaxanthin,NADH:oxygen oxidoreductase | O2, oxygen + 2 H+, proton + 2 Reduced ferredoxin + Zeaxanthin -> H2O, water + 2 Oxidized ferredoxin + Antheraxanthin | chloroplast | 1.14.15.21 | lcl_OU466858.1_prot_CAH2043167.1_97 | -
zeaxanthin,NADH:oxygen oxidoreductase | O2, oxygen + 2 H+, proton + 2 Reduced ferredoxin + Antheraxanthin -> H2O, water + 2 Oxidized ferredoxin + Violaxanthin | chloroplast | 1.14.15.21 | lcl_OU466858.1_prot_CAH2043167.1_97 | -
violaxanthin:ascorbate oxidoreductase | Ascorbate + Violaxanthin -> H2O, water + Dehydroascorbate + Antheraxanthin | chloroplast | 1.23.5.1 | lcl_OU466857.2_prot_CAH2038560.1_3406 | -
antheraxanthin:ascorbate oxidoreductase | Ascorbate + Antheraxanthin -> H2O, water + Dehydroascorbate + Zeaxanthin | chloroplast | 1.23.5.1 | lcl_OU466857.2_prot_CAH2038560.1_3406 | -
zeaxanthin,NADH:oxygen oxidoreductase | 2 O2, oxygen + 4 H+, proton + 4 Reduced ferredoxin + Zeaxanthin -> 2 H2O, water + 4 Oxidized ferredoxin + Violaxanthin | chloroplast | 1.14.15.21 | lcl_OU466858.1_prot_CAH2043167.1_97 | -
carotenoid psi-end group lyase (decyclizing); 5.5.1.18 | Lycopene -> delta-Carotene | chloroplast | 5.5.1.18 | lcl_OU466862.2_prot_CAH2069675.1_517 | -
geranylgeranyl-diphosphate:geranylgeranyl-diphosphate geranylgeranyltransferase (prephytoene-diphosphate-forming); 2.5.2.32 | 2 Geranylgeranyl_diphosphate <-> Diphosphate, Pyrophosphate + Prephytoene diphosphate | chloroplast | 2.5.1.32, 2.5.1.148 | lcl_OU466862.2_prot_CAH2072542.1_2670 | -
prephytoene diphosphate:geranylgeranyl-diphosphate geranylgeranyltransferase; 2.5.2.32 | Prephytoene diphosphate <-> Diphosphate, Pyrophosphate + 15-cis-Phytoene | chloroplast | 2.5.1.32 | AT5G17230 | -
prephytoene diphosphate:geranylgeranyl-diphosphate geranylgeranyltransferase; 2.5.2.32 | Prephytoene diphosphate -> Diphosphate, Pyrophosphate + all-trans-Phytoene | chloroplast | 2.5.1.32 | lcl_OU466862.2_prot_CAH2072542.1_2670 | -
carotenoid psi-end group lyase (decyclizing); 5.5.1.18 | all-trans-Neurosporene <-> alpha-Zeacarotene | chloroplast | 5.5.1.18 | AT5G57030 | -
carotenoid beta-end group lyase (decyclizing); 5.5.1.19 | all-trans-Neurosporene <-> beta-Zeacarotene | chloroplast | 5.5.1.19 | AT3G10230 | -
carotenoid beta-end group lyase (decyclizing); 5.5.1.19 | beta-Zeacarotene <-> 7,8-Dihydro-beta-carotene | chloroplast | 5.5.1.19 | AT3G10230 | -
9,15,9'-tricis-zeta-carotene cis-trans-isomerase | 9,15,9'-tricis-zeta-Carotene <-> 9,9'-dicis-zeta-Carotene | chloroplast | 5.2.1.12 | At1g10830 | -
9,9'-dicis-zeta-carotene:quinone oxidoreductase | Quinone + 9,9'-dicis-zeta-Carotene <-> Hydroquinone + 7,9,9'-tricis-Neurosporene | chloroplast | 1.3.5.6 | - | -
7,9,9'-tricis-neurosporene:quinone oxidoreductase | Quinone + 7,9,9'-tricis-Neurosporene <-> Hydroquinone + 7,9,7',9'-tetracis-Lycopene | chloroplast | 1.3.5.6 | - | -

Genes: lcl_OU466858.1_prot_CAH2043167.1_97, lcl_OU466857.2_prot_CAH2038560.1_3406, lcl_OU466861.1_prot_CAH2064252.1_811, lcl_OU466862.2_prot_CAH2069675.1_517, lcl_OU466862.2_prot_CAH2072542.1_2670, AT5G57030, AT3G10230, At1g10830, AT5G17230